One subsystem of filtered-Reactions.tbl (DriesClose/Validation-PaRMMoSaHN), a genome-scale metabolic model of an organism or community that the file does not name: 5 reactions and 1 gene.

reaction | equation | compartment | EC | gene rule | PMID
7beta-Hydroxysteroid:NADP+ 7-oxidoreductase | NADP + 7beta-Hydroxysteroid <-> H+ + NADPH + 7-Oxosteroid | cytosol | 1.1.1.201 | BPNJPA_00585 | -
7beta-hydroxysteroid dehydrogenase | H+ + NADPH + 3alpha,12alpha-Dihydroxy-7-oxo-5beta-cholanate <-> NADP + Ursocholate | cytosol | 1.1.1.201 | BPNJPA_00585 | -
7-hydroxysteroid dehydrogenase | H+ + NADPH + (3alpha,5beta)-3-hydroxy-7-oxocholan-24-oate -> NADP + Ursodiol | cytosol | 1.1.1.201 | BPNJPA_00585 | -
7-beta hydroxysteroid dehydrogenase, NAD+ dependent, ursocholate specific | H+ [cytosol] + NADH [cytosol] + 3alpha,12alpha-Dihydroxy-7-oxo-5beta-cholanate [extracellular space] <-> NAD [cytosol] + Ursocholate [extracellular space] | several | 1.1.1.201 | BPNJPA_00585 | -
7-beta hydroxysteroid dehydrogenase, NAD+ dependent | H+ [cytosol] + NADH [cytosol] + (3alpha,5beta)-3-hydroxy-7-oxocholan-24-oate [extracellular space] -> NAD [cytosol] + Ursodiol [extracellular space] | several | 1.1.1.201 | BPNJPA_00585 | -

Subsystem: ursodeoxycholate biosynthesis (bacteria)